A KEGG organism pathway
Organism: Colwellia sp. MT41 (Prokaryotes > Bacteria > other Gammaproteobacteria > Colwellia)
Derived from the reference map by orthology, which does not show that the pathway is active here.

Reaction sequence 1 (genes listed for only part of it)
Step 1: L-Tyrosine <=> 3-(4-Hydroxyphenyl)pyruvate. L-Tyrosine + 2-Oxoglutarate <=> 3-(4-Hydroxyphenyl)pyruvate + L-Glutamate (R00734, EC 2.6.1.1, 2.6.1.9). Catalysed by aspartate aminotransferase: CMT41_17955; histidinol-phosphate aminotransferase: CMT41_13545.
Step 2: 3-(4-Hydroxyphenyl)pyruvate => Homogentisate. 3-(4-Hydroxyphenyl)pyruvate + Oxygen <=> Homogentisate + CO2 (R02521, EC 1.13.11.27). Catalysed by 4-hydroxyphenylpyruvate dioxygenase: CMT41_11890.
Step 3: Homogentisate => 4-Maleylacetoacetate. Reaction R02519. No gene is listed for this step.
Step 4: 4-Maleylacetoacetate <=> 4-Fumarylacetoacetate (R03181, EC 5.2.1.2). Catalysed by maleylacetoacetate isomerase: CMT41_13045.
Step 5: 4-Fumarylacetoacetate => Acetoacetate + Fumarate. Acetoacetate + Fumarate <=> 4-Fumarylacetoacetate + H2O (R01364, EC 3.7.1.2). Catalysed by fumarylacetoacetate (FAA) hydrolase: CMT41_13050.

Further reactions
5-Carboxymethyl-2-hydroxymuconate <=> 5-Carboxy-2-oxohept-3-enedioate (R04379, EC 5.3.3.10). Catalysed by 5-carboxymethyl-2-hydroxymuconate isomerase: CMT41_07160.
Succinate semialdehyde => Succinate. Succinate semialdehyde + NAD+ + H2O <=> Succinate + NADH + H+ (R00713, EC 1.2.1.16). Catalysed by succinate-semialdehyde dehydrogenase / glutarate-semialdehyde dehydrogenase: gabD (CMT41_08730).
Succinate semialdehyde => Succinate. Succinate semialdehyde + NADP+ + H2O <=> Succinate + NADPH + H+ (R00714, EC 1.2.1.16, 1.2.1.79). Catalysed by succinate-semialdehyde dehydrogenase / glutarate-semialdehyde dehydrogenase: gabD.
3,4-Dihydroxyphenylethyleneglycol <=> 3,4-Dihydroxymandelaldehyde. 3,4-Dihydroxyphenylethyleneglycol + NAD+ <=> 3,4-Dihydroxymandelaldehyde + NADH + H+ (R04880, EC 1.1.1.1). Catalysed by S-(hydroxymethyl)glutathione dehydrogenase / alcohol dehydrogenase: CMT41_01315.

The pathway described above: Tyrosine metabolism - Colwellia sp. MT41
KEGG pathway com00350
Class: Metabolism > Amino acid metabolism
